AGORA2 Shigella flexneri 2930 71: Reactions with no subsystem
Organism: Shigella flexneri 2930 71
35 reactions and 10 genes.

1. ATP synthase (four protons for one ATP), periplasmatic (ATPS4pp)
   ADP [cytosol] + 4 H+ [periplasm] + phosphate [cytosol] => ATP [cytosol] + H2O [cytosol] + 3 H+ [cytosol]

2. cytochrome oxidase bd (ubiquinol-8: 2 protons), periplasmatic (CYTBDpp)
   2 H+ [cytosol] + 0.5 O2 [cytosol] + Ubiquinol-8 [cytosol] => H2O [cytosol] + 2 H+ [periplasm] + Ubiquinone-8 [cytosol]

3. formate dehydrogenase (quinone-8: 2 protons), periplasmatic (FDH2pp)
   Formate [cytosol] + 3 H+ [cytosol] + Ubiquinone-8 [cytosol] => CO2 [cytosol] + 2 H+ [periplasm] + Ubiquinol-8 [cytosol]

4. FMNH2-dependent monooxygenase (FDMO), EC 1.14.14.5
   Reduced FMN + Isethionic acid + O2 => FMN + glycolaldehyde + H2O + H+ + Sulfite  (cytosol)
   Genes: SF293071_RS15460

5. FMNH2-dependent monooxygenase (methanesulfonate) (FDMO2), EC 1.14.14.34, 1.14.14.5, 1.14.14.
   Reduced FMN + methanesulfonate + O2 => formaldehyde + FMN + H2O + H+ + Sulfite  (cytosol)
   Genes: SF293071_RS15460

6. FMNH2-dependent monooxygenase (ethanesulfonate) (FDMO3)
   ethanesulfonate + Reduced FMN + O2 => Acetaldehyde + FMN + H2O + H+ + Sulfite  (cytosol)
   Genes: SF293071_RS15460

7. FMNH2-dependent monooxygenase (butanesulfonate) (FDMO4), EC 1.14.14.5
   butanesulfonate + Reduced FMN + O2 => Butanal + FMN + H2O + H+ + Sulfite  (cytosol)
   Genes: SF293071_RS15460

8. FMN-dependent monooxygenase (hexanesulfonate) (FDMO5)
   Reduced FMN + hexanesulfonate + O2 => FMN + H2O + H+ + hexanal + Sulfite  (cytosol)
   Genes: SF293071_RS15460

9. FMNH2-dependent monooxygenase (sulfoacetate) (FDMO6)
   Reduced FMN + O2 + sulfoacetate => FMN + glyoxylate + H2O + H+ + Sulfite  (cytosol)
   Genes: SF293071_RS15460

10. frdo (FRDO), EC 1.18.1.2
   Reduced ferredoxin + NADP+ => Oxidized ferredoxin + H+ + NADPH  (cytosol)
   Genes: SF293071_RS03975

11. hydrogenase (ubiquinone-8: 2 protons), periplasmatic (HYD1pp)
   Hydrogen [cytosol] + 2 H+ [cytosol] + Ubiquinone-8 [cytosol] => 2 H+ [periplasm] + Ubiquinol-8 [cytosol]

12. NADH dehydrogenase (ubiquinone-8 ) (NADH5), EC 1.6.5.3
   H+ + NADH + Ubiquinone-8 => NAD+ + Ubiquinol-8  (cytosol)
   Genes: SF293071_RS14515

13. NADH dehydrogenase (ubiquinone-8 & 3.5 protons), periplasmatic (NADH6pp)
   4.5 H+ [cytosol] + NADH [cytosol] + Ubiquinone-8 [cytosol] => 3.5 H+ [periplasm] + NAD+ [cytosol] + Ubiquinol-8 [cytosol]

14. Nitrate reductase (Ubiquinol-8), periplasmatic (NO3R1pp)
   2 H+ [cytosol] + Nitrate [cytosol] + Ubiquinol-8 [cytosol] => H2O [cytosol] + 2 H+ [periplasm] + Nitrite [cytosol] + Ubiquinone-8 [cytosol]

15. Cytochrome c nitrite reductase (NTRIR5), EC 1.7.2.2
   6 Ferricytochrome c + 2 H2O + Ammonium <=> 6 Ferrocytochrome C + 8 H+ + Nitrite  (cytosol)
   Genes: SF293071_RS04430

16. Respiratory nitrate reductase, periplasmic (Ubiquinol), periplasmatic (NO3rPuqpp)
   Nitrate [periplasm] + Ubiquinol-8 [cytosol] => H2O [periplasm] + Nitrite [periplasm] + Ubiquinone-8 [cytosol]

17. Ammonia-forming cytochrome c nitrite reductase, periplasmic (Menaquinol), periplasmatic (NO2rPmqpp)
   2 H+ [periplasm] + 3 Menaquinol 8 [cytosol] + Nitrite [periplasm] => 2 H2O [periplasm] + 3 Menaquinone 8 [cytosol] + Ammonium [periplasm]

18. Hydrogenase (menaquinone8: 2 protons), periplasmatic (HYD2pp)
   Hydrogen [cytosol] + 2 H+ [cytosol] + Menaquinone 8 [cytosol] => 2 H+ [periplasm] + Menaquinol 8 [cytosol]

19. Cytochrome oxidase, proton pump (Menaquinol), periplasmatic (CYOmqpp)
   4 H+ [cytosol] + Menaquinol 8 [cytosol] + 0.5 O2 [cytosol] => H2O [cytosol] + 4 H+ [periplasm] + Menaquinone 8 [cytosol]

20. NADH dehydrogenase (menaquinone-8 & 0 protons) (NADH10), EC 1.6.5.3
   H+ + Menaquinone 8 + NADH => Menaquinol 8 + NAD+  (cytosol)
   Genes: SF293071_RS14515

21. cytochrome oxidase bd (menaquinol-8: 2 protons), periplasmatic (CYTBD2pp)
   2 H+ [cytosol] + Menaquinol 8 [cytosol] + 0.5 O2 [cytosol] => H2O [cytosol] + 2 H+ [periplasm] + Menaquinone 8 [cytosol]

22. bio1
   0.0030965 10-Formyltetrahydrofolate + 0.0030965 2-Demethylmenaquinone 8 + 0.0030965 5-Methyltetrahydrofolate + 0.0030965 acyl carrier protein + 0.025011 Peptidoglycan polymer (n subunits) + 0.0030965 Adenosylcobalamin + 0.42793 L-alanine + 0.0030965 S-Adenosyl-L-methionine + 0.2467 L-arginine + 0.20083 L-asparagine + 0.20083 L-aspartate + 40.1102 ATP + 0.0030965 calcium(2+) + 0.0030965 Chloride + 0.010648 cardiolipin (tetraoctadecanoyl, n-C18:0) + 0.010648 cardiolipin (14-methyl-hexadecanoyl, anteiso-C17) + 0.010648 cardiolipin (15-methyl-hexadecanoyl, iso-C17) + 0.0030965 CoA + 0.0030965 Co2+ + 0.025011 core oligosaccharide lipid A + 0.084104 CTP + 0.0030965 Cu2+ + 0.076147 L-cysteine + 0.015732 dATP + 0.016309 dCTP + 0.016309 dGTP + DNA replication + 0.02504 dTDP-L-rhamnose + 0.015732 dTTP + 0.0030965 FAD + 0.0030965 Fe2+ + 0.0030965 Fe3+ + 0.21909 L-glutamine + 0.21909 L-glutamate + 0.50987 Glycine + 0.0030965 Reduced glutathione + 0.13541 GTP + 35.5403 H2O + 0.079264 L-histidine + 0.2418 L-isoleucine + 0.0030965 potassium + 0.02504 KDO(2)-lipid IV(A) with laurate + 0.37539 L-leucine + 0.28544 L-lysine + 0.1278 L-methionine + 0.0030965 magnesium + 0.0030965 Mn2+ + 0.0030965 Menaquinone 8 + 0.0030965 NAD+ + 0.0030965 NADP+ + 0.010648 phosphatidylethanolamine (dioctadecanoyl, n-C18:0) + 0.010648 Phosphatidylethanolamine (14-methyl-hexadecanoyl, anteiso-C17) + 0.010648 Phosphatidylethanolamine (15-methyl-hexadecanoyl, iso-C17) + 0.010648 Phosphatidylglycerol (dioctadecanoyl, n-C18:0) + 0.010648 Phosphatidylglycerol (14-methyl-hexadecanoyl, anteiso-C17) + 0.010648 Phosphatidylglycerol (15-methyl-hexadecanoyl, iso-C17) + 0.15452 L-phenylalanine + 0.0030965 Protoheme + 0.18435 L-proline + Protein biosynthesis + 0.0030965 Putrescine + 0.0030965 Pyridoxal 5-phosphate + 0.0030965 Ubiquinone-8 + 0.0030965 Riboflavin + RNA transcription + 0.17946 L-serine + 0.0030965 Siroheme + 0.0030965 sulfate + 0.0030965 Spermidine + 0.0030965 5,6,7,8-Tetrahydrofolate + 0.0030965 Thiamine diphosphate + 0.21107 L-threonine + 0.047202 L-tryptophan + 0.12068 L-tyrosine + 0.025011 Undecaprenyl diphosphate + 0.090832 UTP + 0.35223 L-valine + 0.0030965 Zinc => 0.025011 Peptidoglycan polymer (n-1 subunits) + 40 ADP + 0.0030965 apoprotein + Produced biomass + 0.0030965 Cobinamide + 0.0030965 5,6-Dimethylbenzimidazole + 40 H+ + 39.9969 phosphate + 0.4846 Diphosphate  (cytosol)

23. Dimethyl sulfoxide reductase (Menaquinol 8) (DMSOR1), EC 1.8.5.3
   Dimethyl sulfoxide + Menaquinol 8 => Dimethyl sulfide + H2O + Menaquinone 8  (cytosol)
   Genes: SF293071_RS15770 and SF293071_RS15765 and unknown gene

24. Dimethyl sulfoxide reductase (Menaquinol), periplasmatic (DMSORmqpp)
   Dimethyl sulfoxide [periplasm] + Menaquinol 8 [cytosol] => Dimethyl sulfide [periplasm] + H2O [periplasm] + Menaquinone 8 [cytosol]

25. Nitrate reductase (Menaquinol-8), periplasmatic (NO3R2pp)
   2 H+ [cytosol] + Menaquinol 8 [cytosol] + Nitrate [cytosol] => H2O [cytosol] + 2 H+ [periplasm] + Menaquinone 8 [cytosol] + Nitrite [cytosol]

26. Respiratory nitrate reductase, periplasmic (Menaquinol), periplasmatic (NO3rPmqpp)
   Menaquinol 8 [cytosol] + Nitrate [periplasm] => H2O [periplasm] + Menaquinone 8 [cytosol] + Nitrite [periplasm]

27. Ammonia-forming cytochrome c nitrite reductase, periplasmic (Ubiquinol), periplasmatic (NO2rPuqpp)
   2 H+ [periplasm] + Nitrite [periplasm] + 3 Ubiquinol-8 [cytosol] => 2 H2O [periplasm] + Ammonium [periplasm] + 3 Ubiquinone-8 [cytosol]

28. Trimethylamine N-oxide reductase (menaquinol 8) (TMAOR1), EC 1.6.6.9
   H+ + Menaquinol 8 + Trimethylamine N-oxide => H2O + Menaquinone 8 + trimethylamine  (cytosol)
   Genes: unknown gene and SF293071_RS15770 and SF293071_RS15765

29. Trimethylamine N-oxide reductase menaquinol 8 (extracellular) irreversible, periplasmatic (TMAOR1epp)
   H+ [periplasm] + Menaquinol 8 [cytosol] + Trimethylamine N-oxide [periplasm] => H2O [periplasm] + Menaquinone 8 [cytosol] + trimethylamine [periplasm]

30. Trimethylamine N-oxide reductase demethylmenaquinol 8 (extracellular), periplasmatic (TMAOR2epp)
   2-Demethylmenaquinol 8 [cytosol] + H+ [periplasm] + Trimethylamine N-oxide [periplasm] <=> 2-Demethylmenaquinone 8 [cytosol] + H2O [periplasm] + trimethylamine [periplasm]

31. Hydrogenase (Demethylmenaquinone-8: 2 protons) (HYD3), EC 1.12.99.6
   2-Demethylmenaquinone 8 + Hydrogen => 2-Demethylmenaquinol 8  (cytosol)
   Genes: (SF293071_RS15295 or SF293071_RS06015) and (SF293071_RS06030 or SF293071_RS15290)

32. Dimethyl sulfoxide reductase (Demethylmenaquinol 8) (DMSOR2), EC 1.8.5.3
   2-Demethylmenaquinol 8 + Dimethyl sulfoxide => 2-Demethylmenaquinone 8 + Dimethyl sulfide + H2O  (cytosol)
   Genes: SF293071_RS15770 and SF293071_RS15765 and unknown gene

33. NADH dehydrogenase (demethylmenaquinone-8 & 0 protons) (NADH9), EC 1.6.5.3
   2-Demethylmenaquinone 8 + H+ + NADH => 2-Demethylmenaquinol 8 + NAD+  (cytosol)
   Genes: SF293071_RS14515

34. Dimethyl sulfoxide reductase (2-demethylmenaquinone), periplasmatic (DMSORdmqpp)
   2-Demethylmenaquinol 8 [cytosol] + Dimethyl sulfoxide [periplasm] => 2-Demethylmenaquinone 8 [cytosol] + Dimethyl sulfide [periplasm] + H2O [periplasm]

35. Trimethylamine N-oxide reductase (demethylmenaquinol 8) (TMAOR2), EC 1.6.6.9
   2-Demethylmenaquinol 8 + H+ + Trimethylamine N-oxide => 2-Demethylmenaquinone 8 + H2O + trimethylamine  (cytosol)
   Genes: SF293071_RS15770 and SF293071_RS15765 and unknown gene

Genes: SF293071_RS15770, SF293071_RS15765, SF293071_RS15460, SF293071_RS03975, SF293071_RS15295, SF293071_RS06015, SF293071_RS06030, SF293071_RS15290, SF293071_RS14515, SF293071_RS04430